One subsystem of M_barkeri_model_iMG746_trimmed_nocaps (PhysiCelldFBA/pcdfba-release-runs), a genome-scale metabolic model of an organism or community that the file does not name: 53 reactions and 73 genes.

reaction | equation | compartment | EC | gene rule | PMID
4 Aminobenzoate mitochondrial transport via symport | 4-Aminobenzoate [extracellular] + H [extracellular] <=> 4-Aminobenzoate [cytoplasm] + H [cytoplasm] | several | - | - | -
R acetoin transport via proton symport | R-Acetoin [extracellular] + H [extracellular] <=> R-Acetoin [cytoplasm] + H [cytoplasm] | several | - | - | -
acetolactate reversible transport via proton symport | S-2-Acetolactate [extracellular] + H [extracellular] <=> S-2-Acetolactate [cytoplasm] + H [cytoplasm] | several | - | - | -
Alanine Sodium symporter | L-Alanine [extracellular] + Sodium [extracellular] <=> L-Alanine [cytoplasm] + Sodium [cytoplasm] | several | - | Mbar_A2656 | -
H exporting ATPase | ATP [cytoplasm] + H2O [cytoplasm] + H [cytoplasm] => ADP [cytoplasm] + 2 H [extracellular] + Phosphate [cytoplasm] | several | 3.6.3.6 | Mbar_A2777 or Mbar_A2778 | -
Methanethiol Transport | Methanethiol [extracellular] <=> Methanethiol [cytoplasm] | several | - | - | -
Methane Transport | methane [extracellular] <=> methane [cytoplasm] | several | - | - | -
CO2 transporter via diffusion | CO2 [extracellular] <=> CO2 [cytoplasm] | several | - | - | -
cobalt transport inout via permease no H | Co2 [cytoplasm] <=> Co2 [extracellular] | several | - | Mbar_A2983 or Mbar_A2809 or Mbar_A2810 | -
L cysteine reversible transport via proton symport | L-Cysteine [extracellular] + H [extracellular] <=> L-Cysteine [cytoplasm] + H [cytoplasm] | several | - | - | -
Cobalt transport via ABC system | ATP [cytoplasm] + Co2 [extracellular] + H2O [cytoplasm] => ADP [cytoplasm] + Co2 [cytoplasm] + H [cytoplasm] + Phosphate [cytoplasm] | several | - | (Mbar_A0584 or Mbar_A0585 or Mbar_A1219 or Mbar_A2149) and (Mbar_A0583 or Mbar_A1216 or Mbar_A1218 or Mbar_A2145 or Mbar_A2148) and (Mbar_A0565 or Mbar_A1217 or Mbar_A2146) | -
Glycoaldehydye reversible transport | Glycolaldehyde [extracellular] <=> Glycolaldehyde [cytoplasm] | several | - | - | -
L glutamate transport via proton symport reversible | L-Glutamate [extracellular] + H [extracellular] <=> L-Glutamate [cytoplasm] + H [cytoplasm] | several | - | - | -
Glyceraldehyde facilitated diffusion | D-Glyceraldehyde [extracellular] <=> D-Glyceraldehyde [cytoplasm] | several | - | Mbar_A2042 | -
glycerol transport via channel | Glycerol [cytoplasm] <=> Glycerol [extracellular] | several | - | Mbar_A2042 | -
glycine reversible transport via sodium symport | Glycine [extracellular] + Sodium [extracellular] <=> Glycine [cytoplasm] + Sodium [cytoplasm] | several | - | Mbar_A2656 | -
H2O transport via diffusion | H2O [extracellular] <=> H2O [cytoplasm] | several | - | - | -
h2s transport diffusion | Hydrogen-sulfide [extracellular] <=> Hydrogen-sulfide [cytoplasm] | several | - | - | -
hydrogen transport | H2 [cytoplasm] <=> H2 [extracellular] | several | - | - | -
HK gastricnon gastric P ATPase and ABC ATPase | ATP [cytoplasm] + H2O [cytoplasm] + potassium [extracellular] => ADP [cytoplasm] + H [extracellular] + potassium [cytoplasm] + Phosphate [cytoplasm] | several | 3.6.3.10, 3.6.3.12 | Mbar_A0708 | -
potassium reversible transport via proton symport | H [extracellular] + potassium [extracellular] <=> H [cytoplasm] + potassium [cytoplasm] | several | - | (Mbar_A3423 and Mbar_A3429) or Mbar_A0669 or Mbar_A1651 or Mbar_A3424 or Mbar_A3430 or Mbar_A3491 | -
Zinc Hydrogen-Potassium antiporter | H [extracellular] + potassium [extracellular] + Zinc [cytoplasm] <=> H [cytoplasm] + potassium [cytoplasm] + Zinc [extracellular] | several | - | Mbar_A3267 | -
Cadmium Hydrogen-Potassium antiporter | Cadmium [cytoplasm] + H [extracellular] + potassium [extracellular] <=> Cadmium [extracellular] + H [cytoplasm] + potassium [cytoplasm] | several | - | Mbar_A3267 | -
cadmium transport in via ABC system | ATP [cytoplasm] + Cadmium [extracellular] + H2O [cytoplasm] => ADP [cytoplasm] + Cadmium [cytoplasm] + H [cytoplasm] + Phosphate [cytoplasm] | several | 3.6.3.46 | Mbar_A0343 or Mbar_A3337 or Mbar_A3446 | -
cadmium transport out via ABC system | ATP [cytoplasm] + Cadmium [cytoplasm] + H2O [cytoplasm] => ADP [cytoplasm] + Cadmium [extracellular] + H [cytoplasm] + Phosphate [cytoplasm] | several | 3.6.3.3, 3.6.3.46 | Mbar_A0343 or Mbar_A3337 or Mbar_A3446 | -
zinc transport via ABC system | ATP [cytoplasm] + H2O [cytoplasm] + Zinc [extracellular] => ADP [cytoplasm] + H [cytoplasm] + Phosphate [cytoplasm] + Zinc [cytoplasm] | several | 3.6.3.5 | Mbar_A0993 and Mbar_A0996 and Mbar_A0995 | -
Zinc ABC transporter 2 | ATP [cytoplasm] + H2O [cytoplasm] + Zinc [cytoplasm] => ADP [cytoplasm] + H [cytoplasm] + Phosphate [cytoplasm] + Zinc [extracellular] | several | - | Mbar_A0343 or Mbar_A3337 or Mbar_A3446 | -
L isoleucine reversible transport via proton symport | H [extracellular] + L-Isoleucine [extracellular] <=> H [cytoplasm] + L-Isoleucine [cytoplasm] | several | - | Mbar_A2616 and Mbar_A2617 | -
L leucine reversible transport via proton symport | H [extracellular] + L-Leucine [extracellular] <=> H [cytoplasm] + L-Leucine [cytoplasm] | several | - | Mbar_A2616 and Mbar_A2617 | -
L lysine transport out via proton antiport reversible | H [extracellular] + L-Lysine [cytoplasm] <=> H [cytoplasm] + L-Lysine [extracellular] | several | - | Mbar_A3244 or Mbar_A1393 | -
Methanol diffusion | Methanol [extracellular] <=> Methanol [cytoplasm] | several | - | - | -
Nitrogen exchange diffusion | nitrogen [extracellular] <=> nitrogen [cytoplasm] | several | - | - | -
Nicotinic acid uptake | Nicotinate [extracellular] => Nicotinate [cytoplasm] | several | - | - | -
sodium proton antiporter HNA is 11 | H [extracellular] + 2 Sodium [cytoplasm] <=> H [cytoplasm] + 2 Sodium [extracellular] | several | - | Mbar_A3265 or Mbar_A3078 or Mbar_A3070 or Mbar_A0499 | -
ammonia reversible transport | Ammonium [extracellular] <=> Ammonium [cytoplasm] | several | - | Mbar_A0157 or Mbar_A0158 or Mbar_A3175 | -
NaK exchanging ATPase  1 | ATP [cytoplasm] + H2O [cytoplasm] + potassium [extracellular] + Sodium [cytoplasm] => ADP [cytoplasm] + H [cytoplasm] + potassium [cytoplasm] + Sodium [extracellular] + Phosphate [cytoplasm] | several | 3.6.3.9 | Mbar_A1053 | -
phosphate transport via ABC system | ATP [cytoplasm] + H2O [cytoplasm] + Phosphate [extracellular] => ADP [cytoplasm] + H [cytoplasm] + 2 Phosphate [cytoplasm] | several | 3.6.3.27 | Mbar_A1780 and Mbar_A1781 and Mbar_A1779 and Mbar_A1778 | -
inorganic diphosphatase one proton translocation | H2O [cytoplasm] + Diphosphate [cytoplasm] => H [extracellular] + 2 Phosphate [cytoplasm] | several | 3.6.1.1 | Mbar_A0187 | -
sulfate transport exchange via proton symport | H [extracellular] + Sulfite [extracellular] <=> H [cytoplasm] + Sulfite [cytoplasm] | several | - | - | -
unknown riboflavin degradation product diffusion | unknown-riboflavin-degradation-product [extracellular] <=> unknown-riboflavin-degradation-product [cytoplasm] | several | - | - | -
Urea transport via facilitate diffusion | Urea [extracellular] <=> Urea [cytoplasm] | several | - | Mbar_A2042 | -
L valine reversible transport via proton symport | H [extracellular] + L-Valine [extracellular] <=> H [cytoplasm] + L-Valine [cytoplasm] | several | - | Mbar_A2616 and Mbar_A2617 | -
Acetate carbonate antiporter | Acetate [extracellular] + Bicarbonate [cytoplasm] <=> Acetate [cytoplasm] + Bicarbonate [extracellular] | several | - | - | -
Sodium ABC transporter | ATP [cytoplasm] + H2O [cytoplasm] + Sodium [cytoplasm] => ADP [cytoplasm] + H [cytoplasm] + Sodium [extracellular] + Phosphate [cytoplasm] | several | - | Mbar_A3098 and Mbar_A3099 and Mbar_A3100 and Mbar_A3101 and Mbar_A3102 and Mbar_A3103 and Mbar_A3104 and Mbar_A3105 and Mbar_A3106 | -
Sodium-translocating pyrophosphatase | H2O [cytoplasm] + Sodium [cytoplasm] + Diphosphate [cytoplasm] => H [cytoplasm] + Sodium [extracellular] + 2 Phosphate [cytoplasm] | several | - | Mbar_A0186 | -
calcium transport via ABC system | ATP [cytoplasm] + Calcium [extracellular] + H2O [cytoplasm] => ADP [cytoplasm] + Calcium [cytoplasm] + H [cytoplasm] + Phosphate [cytoplasm] | several | 3.6.3, 3.6.3.8 | Mbar_A0500 or Mbar_A0406 | -
calcium sodium antiporter | Calcium [cytoplasm] + Sodium [extracellular] <=> Calcium [extracellular] + Sodium [cytoplasm] | several | - | Mbar_A2093 or Mbar_A2253 | -
Copper transport via ABC system | ATP [cytoplasm] + Cu2 [extracellular] + H2O [cytoplasm] => ADP [cytoplasm] + Cu2 [cytoplasm] + H [cytoplasm] + Phosphate [cytoplasm] | several | 3.6.3.4 | Mbar_A0708 | -
Copper export via ATPase | ATP [cytoplasm] + Cu2 [cytoplasm] + H2O [cytoplasm] => ADP [cytoplasm] + Cu2 [extracellular] + H [cytoplasm] + Phosphate [cytoplasm] | several | 3.6.3, 3.6.3.4 | Mbar_A0818 or Mbar_A1889 | -
magnesium transport via ABC system | ATP [cytoplasm] + H2O [cytoplasm] + magnesium [extracellular] => ADP [cytoplasm] + H [cytoplasm] + magnesium [cytoplasm] + Phosphate [cytoplasm] | several | 3.6.3.2 | Mbar_A2103 | -
magnesium transport inout via permease no H | magnesium [cytoplasm] <=> magnesium [extracellular] | several | - | Mbar_A2983 or Mbar_A2809 or Mbar_A2810 | -
nickel transport via ABC system | ATP [cytoplasm] + H2O [cytoplasm] + nickel [extracellular] => ADP [cytoplasm] + H [cytoplasm] + nickel [cytoplasm] + Phosphate [cytoplasm] | several | 3.6.3.24 | Mbar_A0473 and Mbar_A0469 and Mbar_A0470 and Mbar_A0471 and Mbar_A0472 | -
nickel transport inout via permease no H | nickel [cytoplasm] <=> nickel [extracellular] | several | - | Mbar_A2983 | -

Subsystem: Transport